One subsystem of 364_or_mb1_mdr_rdr_dp_mb2_lib_bz_fix (JorgeAEP/JorgeEspejel_MasterThesis), a genome-scale metabolic model of an organism or community that the file does not name: 13 reactions and 11 genes.
The model file names no subsystems; reactions are grouped by the subsystem or pathway that their identifiers have in BiGG, VMH, KEGG or MetaCyc, so a group may be only a fragment of its pathway.

reaction | equation | compartment | EC | gene rule | PMID
4-hydroxy-L-threonine aldolase | 4-Hydroxy-L-threonine <=> Glycolaldehyde + Glycine | cytosol | - | - | -
Glycine hydroxymethyltransferase, reversible | L-Serine + 5,6,7,8-Tetrahydrofolate <=> Glycine + H2O + 5,10-Methylenetetrahydrofolate | cytosol | 2.1.2.1 | POLKBP_00268 | -
Glycine C-acetyltransferase | Acetyl-CoA + Glycine <=> L-2-Amino-3-oxobutanoate + Coenzyme A | cytosol | 2.3.1.29, 2.3.1.37 | POLKBP_00473 | -
(S)-alpha-hydroxyglutarate dehydrogenase | (S)-2-Hydroxyglutarate + Nicotinamide adenine dinucleotide <=> 2-Oxoglutarate + H+ + Nicotinamide adenine dinucleotide - reduced | cytosol | 1.1.1.272, 1.1.1.399 | POLKBP_01332 | -
D-serine dehydrogenase | Nicotinamide adenine dinucleotide phosphate + D-Serine <=> 2-Aminomalonate semialdehyde + H+ + Nicotinamide adenine dinucleotide phosphate - reduced | cytosol | - | POLKBP_01180 | -
L-serine dehydrogenase | Nicotinamide adenine dinucleotide phosphate + L-Serine <=> 2-Aminomalonate semialdehyde + H+ + Nicotinamide adenine dinucleotide phosphate - reduced | cytosol | 1.1.1.276 | POLKBP_01180 or POLKBP_03826 | -
Glycerate kinase | ATP + (R)-Glycerate => D-Glycerate 2-phosphate + ADP + H+ | cytosol | 2.7.1.165, 2.7.1.31 | - | -
Phosphoglycerate dehydrogenase | 3-Phospho-D-glycerate + Nicotinamide adenine dinucleotide => 3-Phosphohydroxypyruvate + H+ + Nicotinamide adenine dinucleotide - reduced | cytosol | 1.1.1.95 | POLKBP_01332 | -
Phosphoserine transaminase | 3-Phosphohydroxypyruvate + L-Glutamate => 2-Oxoglutarate + O-Phospho-L-serine | cytosol | 2.6.1.52 | POLKBP_01931 | -
Phosphoserine phosphatase (L-serine) | H2O + O-Phospho-L-serine => Phosphate + L-Serine | cytosol | 3.1.3.3 | POLKBP_00519 | -
L-serine deaminase | L-Serine => Ammonium + Pyruvate | cytosol | 4.3.1.15, 4.3.1.17, 4.3.1.19 | POLKBP_02468 or POLKBP_02747 or POLKBP_03231 | -
Sarcosine oxidase | H2O + O2 + Sarcosine => Formaldehyde + Glycine + Hydrogen peroxide | cytosol | 1.5.3.1 | - | -
L-threonine dehydrogenase | Nicotinamide adenine dinucleotide + L-Threonine => L-2-Amino-3-oxobutanoate + H+ + Nicotinamide adenine dinucleotide - reduced | cytosol | 1.1.1.103 | POLKBP_00475 | -

Subsystem: Glycine and Serine Metabolism